# Cysteine and methionine metabolism - Archaeoglobus fulgidus DSM 4304
KEGG pathway afu00270
Organism: Archaeoglobus fulgidus DSM 4304 (Prokaryotes > Archaea > Methanobacteriota > Archaeoglobus)
The steps and any description are KEGG's general ones. This genome's genes are matched to them by orthology.
Class: Metabolism > Amino acid metabolism

[Methionine biosynthesis, aspartate => homoserine => methionine (module M00017, partly present)]
1. L-Aspartate => 4-Phospho-L-aspartate. ATP + L-Aspartate <=> ADP + 4-Phospho-L-aspartate (R00480, EC 2.7.2.4). Catalysed by aspartate kinase: AF_0700.
2. 4-Phospho-L-aspartate => L-Aspartate 4-semialdehyde. L-Aspartate 4-semialdehyde + Orthophosphate + NADP+ <=> 4-Phospho-L-aspartate + NADPH + H+ (R02291, EC 1.2.1.11). Catalysed by aspartate-semialdehyde dehydrogenase: AF_1506.
3. L-Aspartate 4-semialdehyde <=> L-Homoserine. L-Homoserine + NAD+ <=> L-Aspartate 4-semialdehyde + NADH + H+ (R01773, EC 1.1.1.3). Catalysed by homoserine dehydrogenase: AF_0935. Alternatively: L-Homoserine + NADP+ <=> L-Aspartate 4-semialdehyde + NADPH + H+ (R01775, EC 1.1.1.3). Catalysed by homoserine dehydrogenase: AF_0935.
4. L-Homoserine <=> O-Succinyl-L-homoserine. Reaction R01777. No gene is listed for this step.
5. O-Succinyl-L-homoserine => L-Cystathionine. Reaction R03260. No gene is listed for this step.
6. From the product of step 3: L-Homoserine => O-Phospho-L-homoserine. Reaction R01771. No gene is listed for this step.
7. O-Phospho-L-homoserine => L-Cystathionine. Reaction R13363. No gene is listed for this step.
8. L-Cystathionine => L-Homocysteine. Reaction R01286. No gene is listed for this step.
9. L-Homocysteine => L-Methionine. 5-Methyltetrahydropteroyltri-L-glutamate + L-Homocysteine <=> Tetrahydropteroyltri-L-glutamate + L-Methionine (R04405, EC 2.1.1.14). Catalysed by 5-methyltetrahydropteroyltriglutamate--homocysteine methyltransferase: AF_2112.

[Methionine degradation (module M00035, partly present)]
1. L-Methionine => S-Adenosyl-L-methionine. Orthophosphate + Diphosphate + S-Adenosyl-L-methionine <=> ATP + L-Methionine + H2O (R00177, EC 2.5.1.6). Catalysed by S-adenosylmethionine synthetase: AF_0050.
2. S-Adenosyl-L-methionine => S-Adenosyl-L-homocysteine. Reaction R04858. No gene is listed for this step.
3. S-Adenosyl-L-homocysteine => L-Homocysteine. S-Adenosyl-L-homocysteine + H2O <=> Adenosine + L-Homocysteine (R00192, EC 3.13.2.1). Catalysed by adenosylhomocysteinase: AF_2000, AF_0886.
4. L-Serine + L-Homocysteine => L-Cystathionine. Reaction R01290. No gene is listed for this step.

[Further reactions]
* S-Adenosyl-L-methionine => S-Adenosylmethioninamine. S-Adenosyl-L-methionine + H+ <=> S-Adenosylmethioninamine + CO2 (R00178, EC 4.1.1.50). Catalysed by S-adenosylmethionine decarboxylase: AF_1610.
* S-Adenosylmethioninamine => 5'-Methylthioadenosine. S-Adenosylmethioninamine + Putrescine <=> 5'-Methylthioadenosine + Spermidine (R01920, EC 2.5.1.16). Catalysed by spermidine synthase: AF_2334.
* S-Methyl-5-thio-D-ribose 1-phosphate <=> S-Methyl-5-thio-D-ribulose 1-phosphate (R04420, EC 5.3.1.23). Catalysed by methylthioribose-1-phosphate isomerase: AF_0370.
* 5'-Methylthioadenosine => 5'-S-Methyl-5'-thioinosine. 5'-Methylthioadenosine + H2O <=> 5'-S-Methyl-5'-thioinosine + Ammonia (R09660, EC 3.5.4.31). Catalysed by 5-methylthioadenosine/S-adenosylhomocysteine deaminase: AF_0550, AF_0997.
* 5'-S-Methyl-5'-thioinosine => S-Methyl-5-thio-D-ribose 1-phosphate. 5'-S-Methyl-5'-thioinosine + Orthophosphate <=> Hypoxanthine + S-Methyl-5-thio-D-ribose 1-phosphate (R09668, EC 2.4.2.44). Catalysed by 5'-methylthioinosine phosphorylase: AF_1788.
* L-Aspartate 4-semialdehyde => L-Homocysteine. Hydrogen sulfide + L-Aspartate 4-semialdehyde + 2 Reduced ferredoxin + 2 H+ <=> L-Homocysteine + H2O + 2 Oxidized ferredoxin (R12505, EC 2.8.1.16). Catalysed by L-aspartate semialdehyde sulfurtransferase: AF_1186; L-aspartate semialdehyde sulfurtransferase ferredoxin: AF_1185.
* S-Inosyl-L-homocysteine => S-Adenosyl-L-homocysteine. S-Adenosyl-L-homocysteine + H2O <=> S-Inosyl-L-homocysteine + Ammonia (R00193, EC 3.5.4.28). Catalysed by 5-methylthioadenosine/S-adenosylhomocysteine deaminase: AF_0550, AF_0997.
* 2-Oxobutanoate <=> (S)-2-Aminobutanoate. (S)-2-Aminobutanoate + 2-Oxoglutarate <=> 2-Oxobutanoate + L-Glutamate (R10991, EC 2.6.1.42). Catalysed by branched-chain amino acid aminotransferase: AF_0933.
* 3-Sulfino-L-alanine => 3-Sulfinylpyruvate. 3-Sulfino-L-alanine + 2-Oxoglutarate <=> 3-Sulfinylpyruvate + L-Glutamate (R02619, EC 2.6.1.1). Catalysed by aspartate aminotransferase: AF_2129, AF_2366.
* L-Cysteine <=> Mercaptopyruvate. L-Cysteine + 2-Oxoglutarate <=> Mercaptopyruvate + Glutamate (R00896, EC 2.6.1.1). Catalysed by aspartate aminotransferase: AF_2129, AF_2366.
* L-Cysteate <=> 3-Sulfopyruvate. L-Cysteate + 2-Oxoglutarate <=> 3-Sulfopyruvate + L-Glutamate (R02433, EC 2.6.1.1). Catalysed by aspartate aminotransferase: AF_2129, AF_2366.
* L-Cysteine <=> D-Cysteine (R00903, EC 5.1.1.10). Catalysed by amino-acid racemase: AF_1422.
* 3-Phosphonooxypyruvate <=> 3-Phospho-D-glycerate. 3-Phospho-D-glycerate + NAD+ <=> 3-Phosphonooxypyruvate + NADH + H+ (R01513, EC 1.1.1.95). Catalysed by D-3-phosphoglycerate dehydrogenase / 2-oxoglutarate reductase: AF_0813.
* (2R)-3-Sulfolactate <=> 3-Sulfopyruvate. (2R)-3-Sulfolactate + NAD+ <=> 3-Sulfopyruvate + NADH + H+ (R07136, EC 1.1.1.37). Catalysed by malate dehydrogenase: AF_0855.
